One subsystem of Lyngbya_aestuarii_BL_J01_net_KBase_model (jackmeersman/ComputationalBiologyResearch), a genome-scale metabolic model of Lyngbya aestuarii: 52 reactions and 90 genes.
The model file names no subsystems; reactions are grouped by the subsystem or pathway that their identifiers have in BiGG, VMH, KEGG or MetaCyc, so a group may be only a fragment of its pathway.

1. guanosine 3 5 bisdiphosphate 3 diphosphohydrolase, EC 3.1.7.2
   H2O + Guanosine 3',5'-bis(diphosphate) => PPi + GDP  (cytosol_0)
   Genes: kb|g.210635.CDS.953

2. ATP:AMP phosphotransferase, EC 2.7.4.3
   ATP + AMP + H+ <=> 2 ADP  (cytosol_0)
   Genes: kb|g.210635.CDS.2186 or kb|g.210635.CDS.3750

3. 1-(5-Phospho-D-ribosyl)-5-amino-4-imidazolecarboxylate carboxy-lyase, EC 4.1.1.21
   H+ + 5'-Phosphoribosyl-4-carboxy-5-aminoimidazole => CO2 + AIR  (cytosol_0)
   Genes: ((kb|g.210635.CDS.0) and (kb|g.210635.CDS.3889)) or ((kb|g.210635.CDS.0)) or ((kb|g.210635.CDS.3889))

4. 2 Formamido N1 5 phosphoribosylacetamidine cyclo ligase ADP forming, EC 6.3.3.1
   ATP + 5'-Phosphoribosylformylglycinamidine <=> ADP + Phosphate + H+ + AIR  (cytosol_0)
   Genes: ((kb|g.210635.CDS.3041)) or ((kb|g.210635.CDS.3041))

5. 2'-Deoxyguanosine 5'-monophosphate phosphohydrolase, EC 3.1.3.5
   H2O + dGMP => Phosphate + Deoxyguanosine  (cytosol_0)
   Genes: kb|g.210635.CDS.5498 or kb|g.210635.CDS.541

6. Guanosine 3',5'-cyclic phosphate 5'-nucleotidohydrolase, EC 3.1.4.17, 3.1.4.35
   H2O + cGMP <=> H+ + GMP  (cytosol_0)
   Genes: kb|g.210635.CDS.1839

7. Guanosine 5'-monophosphate phosphohydrolase, EC 3.1.3.5
   H2O + GMP => Phosphate + Guanosine  (cytosol_0)
   Genes: kb|g.210635.CDS.5498 or kb|g.210635.CDS.541

8. Guanosine ribohydrolase, EC 3.2.2.1, 3.2.2.8
   H2O + Guanosine <=> D-Ribose + Guanine  (cytosol_0)
   Genes: kb|g.210635.CDS.1165

9. Adenosine ribohydrolase, EC 3.2.2.1, 3.2.2.7, 3.2.2.8
   H2O + Adenosine <=> D-Ribose + Adenine  (cytosol_0)
   Genes: ((kb|g.210635.CDS.1165)) or ((kb|g.210635.CDS.565))

10. Xanthosine ribohydrolase, EC 3.2.2.1, 3.2.2.8
   H2O + Xanthosine <=> D-Ribose + XAN  (cytosol_0)
   Genes: kb|g.210635.CDS.1165

11. Inosine ribohydrolase, EC 3.2.2.1, 3.2.2.2, 3.2.2.8
   H2O + Inosine <=> D-Ribose + HYXN  (cytosol_0)
   Genes: kb|g.210635.CDS.1165

12. XMP:pyrophosphate phosphoribosyltransferase, EC 2.4.2.22, 2.4.2.8
   PRPP + XAN => PPi + H+ + XMP  (cytosol_0)
   Genes: kb|g.210635.CDS.3214

13. Xanthosine-5'-phosphate:L-glutamine amido-ligase (AMP-forming), EC 6.3.5.2
   H2O + ATP + L-Glutamine + XMP => PPi + AMP + L-Glutamate + 3 H+ + GMP  (cytosol_0)
   Genes: kb|g.210635.CDS.3568

14. ATP GMP phosphotransferase, EC 2.7.4.8
   ATP + H+ + GMP <=> ADP + GDP  (cytosol_0)
   Genes: ((kb|g.210635.CDS.249)) or ((kb|g.210635.CDS.249))

15. Xanthosine 5'-phosphate phosphohydrolase, EC 3.1.3.5
   H2O + XMP => Phosphate + Xanthosine  (cytosol_0)
   Genes: kb|g.210635.CDS.5498 or kb|g.210635.CDS.541

16. IMP:NAD+ oxidoreductase, EC 1.1.1.205
   H2O + NAD + IMP <=> NADH + H+ + XMP  (cytosol_0)
   Genes: kb|g.210635.CDS.3069 or kb|g.210635.CDS.4568

17. AMP diphosphate phospho D ribosyltransferase, EC 2.4.2.7, 2.4.2.8
   PRPP + Adenine => PPi + AMP + H+  (cytosol_0)
   Genes: kb|g.210635.CDS.2285

18. GMP diphosphate 5 phospho alpha D ribosyltransferase, EC 2.4.2.22, 2.4.2.7, 2.4.2.8
   PRPP + Guanine => PPi + H+ + GMP  (cytosol_0)
   Genes: kb|g.210635.CDS.3214

19. Guanine aminohydrolase, EC 3.5.4.3
   H2O + H+ + Guanine => NH3 + XAN  (cytosol_0)
   Genes: ((kb|g.210635.CDS.3212)) or ((kb|g.210635.CDS.2246))

20. 5 phosphoribosylamine diphosphate phospho alpha D ribosyltransferase glutamate amidating, EC 2.4.2.14
   H2O + L-Glutamine + PRPP => PPi + L-Glutamate + H+ + 5-Phosphoribosylamine  (cytosol_0)
   Genes: ((kb|g.210635.CDS.1028)) or ((kb|g.210635.CDS.2313 or kb|g.210635.CDS.334 or kb|g.210635.CDS.1567))

21. 5-Phospho-D-ribosylamine:glycine ligase (ADP-forming), EC 6.3.4.13
   ATP + Glycine + 5-Phosphoribosylamine => ADP + Phosphate + H+ + GAR  (cytosol_0)
   Genes: kb|g.210635.CDS.3146

22. 10 Formyltetrahydrofolate 5 phosphoribosylglycinamide formyltransferase, EC 2.1.2.2
   10-Formyltetrahydrofolate + GAR <=> H+ + Tetrahydrofolate + N-Formyl-GAR  (cytosol_0)
   Genes: ((kb|g.210635.CDS.955)) or ((kb|g.210635.CDS.955))

23. 10 Formyltetrahydrofolate 5 phosphoribosyl 5 amino 4 imidazolecarboxamide formyltransferase, EC 2.1.2.3
   10-Formyltetrahydrofolate + AICAR <=> Tetrahydrofolate + FAICAR  (cytosol_0)
   Genes: (kb|g.210635.CDS.753) and (kb|g.210635.CDS.753)

24. IMP 1,2-hydrolase (decyclizing), EC 2.1.2.3, 3.5.4.10
   H2O + IMP <=> FAICAR  (cytosol_0)
   Genes: (kb|g.210635.CDS.753) and (kb|g.210635.CDS.753)

25. 5 Phosphoribosylformylglycinamide L glutamine amido ligase ADP forming, EC 6.3.5.3
   H2O + ATP + L-Glutamine + N-Formyl-GAR => ADP + Phosphate + L-Glutamate + H+ + 5'-Phosphoribosylformylglycinamidine  (cytosol_0)
   Genes: (kb|g.210635.CDS.5902) and (kb|g.210635.CDS.530) and (kb|g.210635.CDS.467)

26. ATP GDP phosphotransferase, EC 2.7.4.6
   ATP + GDP <=> ADP + GTP  (cytosol_0)
   Genes: kb|g.210635.CDS.3588

27. Adenosine 5'-monophosphate phosphohydrolase, EC 3.1.3.5
   H2O + AMP => Phosphate + Adenosine  (cytosol_0)
   Genes: kb|g.210635.CDS.541 or kb|g.210635.CDS.5498

28. ATP:adenosine 5'-phosphotransferase, EC 2.7.1.20, 2.7.1.74
   ATP + Adenosine <=> ADP + AMP + H+  (cytosol_0)
   Genes: kb|g.210635.CDS.5230

29. Adenosine aminohydrolase, EC 3.5.4.4
   H2O + H+ + Adenosine => NH3 + Inosine  (cytosol_0)
   Genes: kb|g.210635.CDS.2246

30. IMP:L-aspartate ligase (GDP-forming), EC 6.3.4.4
   GTP + L-Aspartate + IMP => Phosphate + GDP + 2 H+ + Adenylosuccinate  (cytosol_0)
   Genes: kb|g.210635.CDS.2858

31. N6 1 2 dicarboxyethylAMP AMP lyase fumarate forming, EC 4.3.2.2
   Adenylosuccinate <=> AMP + Fumarate  (cytosol_0)
   Genes: ((kb|g.210635.CDS.1082)) or ((kb|g.210635.CDS.1082))

32. 1 5 Phosphoribosyl 5 amino 4 N succinocarboxamide imidazole AMP lyase, EC 4.3.2.2
   SAICAR <=> H+ + Fumarate + AICAR  (cytosol_0)
   Genes: ((kb|g.210635.CDS.1082)) or ((kb|g.210635.CDS.1082))

33. Inosine 5'-monophosphate phosphohydrolase, EC 3.1.3.5, 3.1.3.99
   H2O + IMP => Phosphate + Inosine  (cytosol_0)
   Genes: kb|g.210635.CDS.5498 or kb|g.210635.CDS.541

34. ATP:(d)GMP phosphotransferase, EC 2.7.4.12, 2.7.4.8
   ATP + H+ + dGMP <=> ADP + dGDP  (cytosol_0)
   Genes: ((kb|g.210635.CDS.249)) or ((kb|g.210635.CDS.249))

35. ATP dGDP phosphotransferase, EC 2.7.4.6
   ATP + dGDP <=> ADP + dGTP  (cytosol_0)
   Genes: kb|g.210635.CDS.3588

36. 1 5 Phosphoribosyl 5 amino 4 carboxyimidazole L aspartate ligase ADP forming, EC 6.3.2.6
   ATP + L-Aspartate + 5'-Phosphoribosyl-4-carboxy-5-aminoimidazole => ADP + Phosphate + H+ + SAICAR  (cytosol_0)
   Genes: ((kb|g.210635.CDS.5852)) or ((kb|g.210635.CDS.3041))

37. ATP IDP phosphotransferase, EC 2.7.4.6
   ATP + IDP <=> ADP + ITP  (cytosol_0)
   Genes: kb|g.210635.CDS.3588

38. ADPribose ribophosphohydrolase, EC 3.6.1.-, 3.6.1.13, 3.6.1.21
   H2O + ADPribose => AMP + 2 H+ + ribose-5-phosphate  (cytosol_0)
   Genes: kb|g.210635.CDS.3861 or kb|g.210635.CDS.3358 or kb|g.210635.CDS.5603 or kb|g.210635.CDS.3466

39. 2 Deoxyadenosine 5 diphosphate oxidized thioredoxin 2 oxidoreductase, EC 1.17.4.1
   ADP + trdrd => H2O + dADP + trdox  (cytosol_0)
   Genes: ((kb|g.210635.CDS.4937)) or ((kb|g.210635.CDS.4325 or kb|g.210635.CDS.4079))

40. ATP dAMP phosphotransferase, EC 2.7.4.11, 2.7.4.3
   ATP + H+ + dAMP <=> ADP + dADP  (cytosol_0)
   Genes: kb|g.210635.CDS.2186 or kb|g.210635.CDS.3750

41. ATP dADP phosphotransferase, EC 2.7.4.6
   ATP + dADP <=> ADP + dATP  (cytosol_0)
   Genes: kb|g.210635.CDS.3588

42. ATP:sulfate adenylyltransferase, EC 2.7.7.4
   ATP + Sulfate <=> PPi + APS  (cytosol_0)
   Genes: kb|g.210635.CDS.5714 or kb|g.210635.CDS.5490 or kb|g.210635.CDS.5840

43. ATP:adenylylsulfate 3'-phosphotransferase, EC 2.7.1.25
   ATP + APS <=> ADP + 3-phosphoadenylylsulfate + H+  (cytosol_0)
   Genes: kb|g.210635.CDS.2908

44. ATP GTP 3 diphosphotransferase, EC 2.7.6.5
   ATP + GTP <=> AMP + 2 H+ + Guanosine 5'-triphosphate,3'-diphosphate  (cytosol_0)
   Genes: ((kb|g.210635.CDS.953)) or ((kb|g.210635.CDS.4501))

45. ATP diphosphate lyase cyclizing 3 5 cyclic AMP forming, EC 4.6.1.1
   ATP => PPi + H+ + cAMP  (cytosol_0)
   Genes: ((kb|g.210635.CDS.1013 or kb|g.210635.CDS.2617 or kb|g.210635.CDS.418 or kb|g.210635.CDS.2813 or kb|g.210635.CDS.502 or kb|g.210635.CDS.3842 or kb|g.210635.CDS.5895 or kb|g.210635.CDS.4722 or kb|g.210635.CDS.897 or kb|g.210635.CDS.1599 or kb|g.210635.CDS.5110 or kb|g.210635.CDS.4757 or kb|g.210635.CDS.5016 or kb|g.210635.CDS.5400 or kb|g.210635.CDS.2522 or kb|g.210635.CDS.5643 or kb|g.210635.CDS.2647 or kb|g.210635.CDS.3699 or kb|g.210635.CDS.5324 or kb|g.210635.CDS.3376 or kb|g.210635.CDS.4274 or kb|g.210635.CDS.492 or kb|g.210635.CDS.2746 or kb|g.210635.CDS.2467 or kb|g.210635.CDS.3960 or kb|g.210635.CDS.4060 or kb|g.210635.CDS.4113 or kb|g.210635.CDS.630 or kb|g.210635.CDS.1594 or kb|g.210635.CDS.4699 or kb|g.210635.CDS.2770 or kb|g.210635.CDS.85 or kb|g.210635.CDS.4897 or kb|g.210635.CDS.2166 or kb|g.210635.CDS.1963)) or ((kb|g.210635.CDS.1594 or kb|g.210635.CDS.4699 or kb|g.210635.CDS.2770 or kb|g.210635.CDS.85 or kb|g.210635.CDS.4897 or kb|g.210635.CDS.2166 or kb|g.210635.CDS.1963 or kb|g.210635.CDS.5324 or kb|g.210635.CDS.3376 or kb|g.210635.CDS.4274 or kb|g.210635.CDS.492 or kb|g.210635.CDS.2746 or kb|g.210635.CDS.2467 or kb|g.210635.CDS.3960 or kb|g.210635.CDS.4060 or kb|g.210635.CDS.4113 or kb|g.210635.CDS.630 or kb|g.210635.CDS.5110 or kb|g.210635.CDS.5016 or kb|g.210635.CDS.4757 or kb|g.210635.CDS.5400 or kb|g.210635.CDS.2522 or kb|g.210635.CDS.5643 or kb|g.210635.CDS.2647 or kb|g.210635.CDS.3699 or kb|g.210635.CDS.1013 or kb|g.210635.CDS.2617 or kb|g.210635.CDS.418 or kb|g.210635.CDS.2813 or kb|g.210635.CDS.502 or kb|g.210635.CDS.3842 or kb|g.210635.CDS.5895 or kb|g.210635.CDS.4722 or kb|g.210635.CDS.897 or kb|g.210635.CDS.1599))

46. Adenosine 3',5'-phosphate 5'-nucleotidohydrolase, EC 3.1.4.17, 3.1.4.53
   H2O + cAMP <=> AMP + H+  (cytosol_0)
   Genes: kb|g.210635.CDS.1839

47. Urea amidohydrolase, EC 3.5.1.5
   H2O + 2 H+ + Urea => CO2 + 2 NH3  (cytosol_0)
   Genes: ((kb|g.210635.CDS.2931) and (kb|g.210635.CDS.2975) and (kb|g.210635.CDS.2609)) or ((kb|g.210635.CDS.2071) and (kb|g.210635.CDS.2440) and (kb|g.210635.CDS.2089) and (kb|g.210635.CDS.2361))

48. 2'-Deoxyadenosine 5'-monophosphate phosphohydrolase, EC 3.1.3.5
   H2O + dAMP => Phosphate + Deoxyadenosine  (cytosol_0)
   Genes: kb|g.210635.CDS.541 or kb|g.210635.CDS.5498

49. Deoxyadenosine aminohydrolase, EC 3.5.4.4
   H2O + H+ + Deoxyadenosine => NH3 + Deoxyinosine  (cytosol_0)
   Genes: kb|g.210635.CDS.2246

50. 2 Deoxyguanosine 5 diphosphate oxidized thioredoxin 2 oxidoreductase, EC 1.17.4.1
   GDP + trdrd => H2O + dGDP + trdox  (cytosol_0)
   Genes: ((kb|g.210635.CDS.4937)) or ((kb|g.210635.CDS.4325 or kb|g.210635.CDS.4079))

51. 5-Hydroxyisourate amidohydrolase, EC 3.5.2.17
   H2O + 5-Hydroxyisourate => H+ + 5-Hydroxy-2-oxo-4-ureido-2,5-dihydro-1H-imidazole-5-carboxylate  (cytosol_0)
   Genes: kb|g.210635.CDS.3244 or kb|g.210635.CDS.3171

52. rxn04457
   5-Hydroxy-2-oxo-4-ureido-2,5-dihydro-1H-imidazole-5-carboxylate => CO2 + (R)-Allantoin  (cytosol_0)
   Genes: unknown gene

Subsystem: Purine metabolism